S. cerevisiae genome-scale model (karinsasaki/metabolic-networks-modelling): Transport, mitochondrial
Organism: Saccharomyces cerevisiae S288C
58 reactions and 14 genes.

reaction | equation | compartment | EC | gene rule | PMID
U109_: Transport of O2, mitochondrial | oxygen [cytosol] ⇌ oxygen [mitochondria] | several | - | - | -
U110_: Transport of CO2, mitochondrial | CO2_CO2 [cytosol] ⇌ CO2_CO2 [mitochondria] | several | - | - | -
U111_: Transport of ethanol, mitochondrial | ethanol_C2H6O [cytosol] ⇌ ethanol_C2H6O [mitochondria] | several | - | - | -
U112_: Transport of NH3, mitochondrial | NH3_H3N [cytosol] ⇌ NH3_H3N [mitochondria] | several | - | - | -
U113_: Transport of methane, mitochondrial | methane_CH4 [cytosol] ⇌ methane_CH4 [mitochondria] | several | - | - | -
U114_: Transport of tetrahydrofolate, mitochondrial | tetrahydrofolate_C19H23N7O6 [mitochondria] ⇌ tetrahydrofolate_C19H23N7O6 [cytosol] | several | - | - | -
U115_: Transport of 5,10-methylenetetrahydrofolate, mitochondrial | 5,10-methylenetetrahydrofolate_C20H23N7O6 [mitochondria] ⇌ 5,10-methylenetetrahydrofolate_C20H23N7O6 [cytosol] | several | - | - | -
U116_: Transport of L-serine, mitochondrial | L-serine_C3H7NO3 [mitochondria] ⇌ L-serine_C3H7NO3 [cytosol] | several | - | - | -
U117_: Transport of glycine, mitochondrial | glycine_C2H5NO2 [mitochondria] ⇌ glycine_C2H5NO2 [cytosol] | several | - | - | -
U118_: Transport of 3-isopropylmalate, mitochondrial | 3-isopropylmalate_C7H12O5 [mitochondria] ⇌ 3-isopropylmalate_C7H12O5 [cytosol] | several | - | - | -
U119_: Transport of 3-Carboxy-4-methyl-2-oxopentanoate, mitochondrial | (2S)-2-isopropyl-3-oxosuccinate_C7H10O5 [mitochondria] ⇌ (2S)-2-isopropyl-3-oxosuccinate_C7H10O5 [cytosol] | several | - | - | -
U120_: Transport of L-proline, mitochondrial | L-proline_C5H9NO2 [mitochondria] ⇌ L-proline_C5H9NO2 [cytosol] | several | - | - | -
U121_: Transport of CMP, mitochondrial | CMP_C9H14N3O8P [mitochondria] ⇌ CMP_C9H14N3O8P [cytosol] | several | - | - | -
U122_: Transport of acetate, mitochondrial | acetate_C2H4O2 [mitochondria] ⇌ acetate_C2H4O2 [cytosol] | several | - | - | -
U123_: Transport of O-acetylcarnitine, mitochondrial | O-acetylcarnitine_C9H17NO4 [cytosol] → O-acetylcarnitine_C9H17NO4 [mitochondria] | several | - | - | -
U124_: Transport of carnitine, mitochondrial | carnitinium_C7H15NO3 [mitochondria] → carnitinium_C7H15NO3 [cytosol] | several | - | - | -
U125_: Transport of 2-acetolactate, mitochondrial | 2-acetolactate_C5H8O4 [cytosol] ⇌ 2-acetolactate_C5H8O4 [mitochondria] | several | - | - | -
U126_: Transport of acetoacetate, mitochondrial | acetoacetate_C4H6O3 [cytosol] ⇌ acetoacetate_C4H6O3 [mitochondria] | several | - | - | -
U127_: Transport of sulfate, mitochondrial | sulfate_H2O4S [cytosol] → H(+) [mitochondria] + sulfate_H2O4S [mitochondria] | several | - | - | -
U128_: Transport of L-threonine, mitochondrial | L-threonine_C4H9NO3 [mitochondria] ⇌ L-threonine_C4H9NO3 [cytosol] | several | - | - | -
U129_: Transport of 2-oxoadipate, mitochondrial | 2-oxoadipate_C6H8O5 [mitochondria] → 2-oxoadipate_C6H8O5 [cytosol] | several | - | - | -
OAC1: Mitochondrial oxaloacetate transport protein | oxaloacetate_C4H4O5 [cytosol] ⇌ H(+) [mitochondria] + oxaloacetate_C4H4O5 [mitochondria] | several | - | OAC1 [YKL120W] | -
CTP1_2: Tricarboxylate transport protein | citrate_C6H8O7 [cytosol] + phosphoenolpyruvate_C3H5O6P [mitochondria] ⇌ citrate_C6H8O7 [mitochondria] + phosphoenolpyruvate_C3H5O6P [cytosol] | several | - | CTP1 [YBR291C] | -
CTP1_1: Tricarboxylate transport protein | citrate_C6H8O7 [cytosol] + malate_C4H6O5 [mitochondria] ⇌ citrate_C6H8O7 [mitochondria] + malate_C4H6O5 [cytosol] | several | - | CTP1 [YBR291C] | -
CTP1_3: Tricarboxylate transport protein | citrate_C6H8O7 [cytosol] + isocitrate_C6H8O7 [mitochondria] ⇌ citrate_C6H8O7 [mitochondria] + isocitrate_C6H8O7 [cytosol] | several | - | CTP1 [YBR291C] | -
DIC1_1: Mitochondrial dicarboxylate transporter | malate_C4H6O5 [cytosol] + succinate_C4H6O4 [mitochondria] ⇌ malate_C4H6O5 [mitochondria] + succinate_C4H6O4 [cytosol] | several | - | DIC1 [YLR348C] | -
DIC1_2: Mitochondrial dicarboxylate transporter | malate_C4H6O5 [cytosol] + phosphate_H3O4P [mitochondria] ⇌ malate_C4H6O5 [mitochondria] + phosphate_H3O4P [cytosol] | several | - | DIC1 [YLR348C] | -
AAC1: ADP,ATP carrier protein 1 | ADP_C10H15N5O10P2 [cytosol] + ATP_C10H16N5O13P3 [mitochondria] + phosphate_H3O4P [cytosol] → ADP_C10H15N5O10P2 [mitochondria] + ATP_C10H16N5O13P3 [cytosol] + H(+) [mitochondria] + phosphate_H3O4P [mitochondria] | several | - | AAC1 [YMR056C] | -
MIR1: Mitochondrial phosphate carrier protein | phosphate_H3O4P [cytosol] ⇌ H(+) [mitochondria] + phosphate_H3O4P [mitochondria] | several | - | MIR1 [YJR077C] | -
PIC2: Mitochondrial phosphate carrier protein 2 | hydroxide_H2O [mitochondria] + phosphate_H3O4P [cytosol] ⇌ phosphate_H3O4P [mitochondria] | several | - | PIC2 [YER053C] | -
DIC1_3: Mitochondrial dicarboxylate transporter | phosphate_H3O4P [mitochondria] + succinate_C4H6O4 [cytosol] → phosphate_H3O4P [cytosol] + succinate_C4H6O4 [mitochondria] | several | - | DIC1 [YLR348C] | -
PET9: ADP, ATP carrier protein 2 | ADP_C10H15N5O10P2 [cytosol] + ATP_C10H16N5O13P3 [mitochondria] + phosphate_H3O4P [cytosol] → ADP_C10H15N5O10P2 [mitochondria] + ATP_C10H16N5O13P3 [cytosol] + H(+) [mitochondria] + phosphate_H3O4P [mitochondria] | several | - | PET9 [YBL030C] | -
U130_: Transport of malonate, mitochondrial | malonate_C3H4O4 [cytosol] + phosphate_H3O4P [mitochondria] ⇌ malonate_C3H4O4 [mitochondria] + phosphate_H3O4P [cytosol] | several | - | - | -
AAC3: ADP,ATP carrier protein 3 | ADP_C10H15N5O10P2 [cytosol] + ATP_C10H16N5O13P3 [mitochondria] + phosphate_H3O4P [cytosol] → ADP_C10H15N5O10P2 [mitochondria] + ATP_C10H16N5O13P3 [cytosol] + H(+) [mitochondria] + phosphate_H3O4P [mitochondria] | several | - | AAC3 [YBR085W] | -
SFC1: Succinate/fumarate mitochondrial transporter | fumarate_C4H4O4 [mitochondria] + succinate_C4H6O4 [cytosol] → fumarate_C4H4O4 [cytosol] + succinate_C4H6O4 [mitochondria] | several | - | SFC1 [YJR095W] | -
U131_: Transport of 2-isopropylmalate, mitochondrial | 2-isopropylmalate_C7H12O5 [cytosol] ⇌ 2-isopropylmalate_C7H12O5 [mitochondria] | several | - | - | -
U132_: Transport of (R)-lactate, mitochondrial | (R)-lactate_C3H6O3 [cytosol] ⇌ (R)-lactate_C3H6O3 [mitochondria] + H(+) [mitochondria] | several | - | - | -
U133_: Transport of pyruvate, mitochondrial | pyruvate_C3H4O3 [cytosol] ⇌ H(+) [mitochondria] + pyruvate_C3H4O3 [mitochondria] | several | - | - | -
U134_: Transport of glutamate, mitochondrial | L-glutamate_C5H9NO4 [cytosol] ⇌ glutamate_C5H9NO4 [mitochondria] + H(+) [mitochondria] | several | - | - | -
U135_: Transport of glutamate, mitochondrial | hydroxide_H2O [mitochondria] + L-glutamate_C5H9NO4 [cytosol] → glutamate_C5H9NO4 [mitochondria] | several | - | - | -
ORT1: Mitochondrial ornithine carrier protein | H(+) [mitochondria] + L-ornithine_C5H12N2O2 [cytosol] ⇌ L-ornithine_C5H12N2O2 [mitochondria] | several | - | ORT1 [YOR130C] | -
CRC1: Mitochondrial carnitine carrier | carnitinium_C7H15NO3 [mitochondria] + O-acetylcarnitine_C9H17NO4 [cytosol] → carnitinium_C7H15NO3 [cytosol] + O-acetylcarnitine_C9H17NO4 [mitochondria] | several | - | CRC1 [YOR100C] | -
U136_: Transport of (R)-2-oxoisovalerate, mitochondrial | 3-methyl-2-oxobutanoate_C5H8O3 [cytosol] ⇌ 3-methyl-2-oxobutanoate_C5H8O3 [mitochondria] | several | - | - | -
FLX1: Mitochondrial FAD carrier protein FLX1 | FAD_C27H33N9O15P2 [cytosol] + FMN_C17H21N4O9P [mitochondria] → FAD_C27H33N9O15P2 [mitochondria] + FMN_C17H21N4O9P [cytosol] | several | - | FLX1 [YIL134W] | -
U138_: Transport of riboflavin, mitochondrial | riboflavin_C17H20N4O6 [cytosol] ⇌ riboflavin_C17H20N4O6 [mitochondria] | several | - | - | -
U139_: Transport of dethiobiotin, mitochondrial | dethiobiotin_C10H18N2O3 [cytosol] ⇌ dethiobiotin_C10H18N2O3 [mitochondria] | several | - | - | -
U140_: Transport of (S)-3-hydroxy-3-methylglutaryl-CoA, mitochondrial | (S)-3-hydroxy-3-methylglutaryl-CoA_C27H44N7O20P3S [cytosol] ⇌ (S)-3-hydroxy-3-methylglutaryl-CoA_C27H44N7O20P3S [mitochondria] | several | - | - | -
U141_: Transport of (R)-mevalonate, mitochondrial | (R)-mevalonate_C6H12O4 [cytosol] ⇌ (R)-mevalonate_C6H12O4 [mitochondria] | several | - | - | -
U142_: Transport of phosphatidate, mitochondrial | phosphatidate_C5H7O8PR2 [cytosol] ⇌ phosphatidate_C5H7O8PR2 [mitochondria] | several | - | - | -
U143_: Transport of pantetheine 4'-phosphate, mitochondrial | pantetheine 4'-phosphate_C11H23N2O7PS [cytosol] ⇌ pantetheine 4'-phosphate_C11H23N2O7PS [mitochondria] | several | - | - | -
U144_: Transport of adenine, mitochondrial | adenine_C5H5N5 [cytosol] ⇌ adenine_C5H5N5 [mitochondria] | several | - | - | -
U145_: Transport of 5-phospho-alpha-D-ribose 1-diphosphate, mitochondrial | 5-phospho-alpha-D-ribose 1-diphosphate_C5H13O14P3 [cytosol] ⇌ 5-phospho-alpha-D-ribose 1-diphosphate_C5H13O14P3 [mitochondria] | several | - | - | -
U146_: Transport of dihydrofolate, mitochondrial | dihydrofolate_C19H21N7O6 [cytosol] ⇌ dihydrofolate_C19H21N7O6 [mitochondria] | several | - | - | -
U147_: Transport of pyridine-2,3-dicarboxylate, mitochondrial | quinolinate_C7H5NO4 [cytosol] ⇌ quinolinate_C7H5NO4 [mitochondria] | several | - | - | -
U149_: Transport of S-adenosyl-L-methionine, mitochondrial | S-adenosyl-L-methionine_C15H22N6O5S [cytosol] ⇌ S-adenosyl-L-methionine_C15H22N6O5S [mitochondria] | several | - | - | -
U150_: Transport of S-adenosyl-L-homocysteine, mitochondrial | S-adenosyl-L-homocysteine_C14H20N6O5S [cytosol] ⇌ S-adenosyl-L-homocysteine_C14H20N6O5S [mitochondria] | several | - | - | -
ODC1: Mitochondrial 2-oxodicarboxylate carrier 1 | 2-oxoglutarate_C5H6O5 [mitochondria] + oxaloglutarate_C7H8O7 [cytosol] ⇌ 2-oxoglutarate_C5H6O5 [cytosol] + oxaloglutarate_C7H8O7 [mitochondria] | several | - | ODC1 [YPL134C] | -
ODC2: Mitochondrial 2-oxodicarboxylate carrier 2 | 2-oxoglutarate_C5H6O5 [mitochondria] + oxaloglutarate_C7H8O7 [cytosol] ⇌ 2-oxoglutarate_C5H6O5 [cytosol] + oxaloglutarate_C7H8O7 [mitochondria] | several | - | ODC2 [YOR222W] | -

Genes: AAC1, PET9, AAC3, MIR1, PIC2, DIC1, OAC1, CTP1, ORT1, CRC1, FLX1, SFC1, ODC1, ODC2